output_orthofinder_from_CFT073 (PaulineGHG/aucomana): 5-methylbenzimidazolyl adenosylcobamide biosynthesis from adenosylcobinamide-GDP
Organism: an organism or community that the file does not name
3 reactions and 3 genes.

reaction | equation | compartment | EC | gene rule | PMID
RXN-19306: Nicotinate-nucleotide--dimethylbenzimidazole phosphoribosyltransferase | β-nicotinate D-ribonucleotide + 5-methylbenzimidazole -> 5-methylbenzimidazole ribotide phosphate + nicotinate + H+ | cytosol | - | EC042_2229 | -
RXN-19307: Cobalamin [5'-phosphate] synthase | adenosylcobinamide-GDP + 5-methylbenzimidazole ribotide phosphate -> Coα-[α-(5-methylbenzimidazolyl)]-Coβ-adenosylcobamide 5'-phosphate + GMP + H+ | cytosol | - | EC042_2230 | -
RXN-19324: Alpha-ribazole-5'-phosphate phosphatase | Coα-[α-(5-methylbenzimidazolyl)]-Coβ-adenosylcobamide 5'-phosphate + H2O -> Coα-[α-(5-methylbenzimidazolyl)]-Coβ-adenosylcobamide + phosphate | cytosol | - | EC042_0673 | -

Genes: EC042_2229, EC042_2230, EC042_0673